Murein Recycling in an organism or community that the file does not name
Subsystem of lane122s000519_bin.3.s (franciscozorrilla/soil_auxo), a genome-scale metabolic model of an organism or community that the file does not name. It holds 29 reactions and 29 genes.
The model file names no subsystems; reactions are grouped by the subsystem or pathway that their identifiers have in BiGG, VMH, KEGG or MetaCyc, so a group may be only a fragment of its pathway.

- H2O + Two disacharide linked murein units, pentapeptide crosslinked tetrapeptide (A2pm->D-ala) (middle of chain) => Two linked disacharide pentapeptide and tetrapeptide murein units (uncrosslinked, middle of chain) in the periplasm. Murein D,D-endopeptidase (murein5px4p) (periplasm), encoded by NODE_9_length_211221_cov_65_931540_116.
- H2O + Three disacharide linked murein units (tetrapeptide crosslinked tetrapeptide (A2pm->D-ala) & tetrapeptide corsslinked tetrapeptide (A2pm->D-ala)) (middle of chain) => Three disacharide linked murein units (tetrapeptide crosslinked tetrapeptide (A2pm->D-ala), one uncrosslinked tetrapaptide) (middle of chain) in the periplasm. Murein D,D-endopeptidase (murein4px4px4p) (periplasm), encoded by NODE_9_length_211221_cov_65_931540_116.
- Three disacharide linked murein units (tetrapeptide crosslinked tetrapeptide (A2pm->D-ala), one uncrosslinked tetrapaptide) (middle of chain) => N-Acetyl-D-glucosamine(anhydrous)N-Acetylmuramyl-tetrapeptide + Two disacharide linked murein units, tetrapeptide corsslinked tetrapeptide (A2pm->D-ala) (middle of chain) in the periplasm. Murein lytic transglycosylase (murein4px4p4p) (periplasm), encoded by NODE_10_length_208034_cov_60_410974_143 or NODE_12_length_108912_cov_62_803859_73 or NODE_2_length_1032879_cov_58_746783_203 or NODE_2_length_1032879_cov_58_746783_866 or NODE_3_length_535784_cov_66_947266_104 or NODE_3_length_535784_cov_66_947266_452 or NODE_4_length_341324_cov_61_954277_60 or NODE_8_length_245290_cov_68_126914_38.
- N-Acetyl-D-glucosamine(anhydrous)N-Acetylmuramyl-tetrapeptide + H2O => L-alanine-D-glutamate-meso-2,6-diaminoheptanedioate-D-alanine + N-Acetyl-D-glucosamine(anhydrous)N-Acetylmuramic acid in the periplasm. N-Acetyl-D-glucosamine(anhydrous)N-Acetylmuramyl-tetrapeptide amidase (periplasm), encoded by NODE_11_length_168147_cov_53_234444_134.
- L-alanine-D-glutamate-meso-2,6-diaminoheptanedioate-D-alanine [periplasm] + ATP [cytosol] + H2O [cytosol] => L-alanine-D-glutamate-meso-2,6-diaminoheptanedioate-D-alanine [cytosol] + ADP [cytosol] + H+ [cytosol] + Phosphate [cytosol]. Tetrapeptide (LalaDgluMdapDala) transport via ABC system (periplasm), encoded by (NODE_4_length_341324_cov_61_954277_232 and NODE_7_length_249673_cov_62_554416_78 and NODE_7_length_249673_cov_62_554416_79 and NODE_7_length_249673_cov_62_554416_81 and NODE_8_length_245290_cov_68_126914_106) or (NODE_7_length_249673_cov_62_554416_78 and NODE_7_length_249673_cov_62_554416_79 and NODE_7_length_249673_cov_62_554416_81 and NODE_8_length_245290_cov_68_126914_105 and NODE_8_length_245290_cov_68_126914_106).
- L-alanine-D-glutamate-meso-2,6-diaminoheptanedioate-D-alanine + H2O => L-alanine-D-glutamate-meso-2,6-diaminoheptanedioate + D-Alanine in the cytosol. Tetrapeptide L,D-carboxypeptidase, no gene assigned.
- L-alanine-D-glutamate-meso-2,6-diaminoheptanedioate + H2O => Meso-2,6-Diaminoheptanedioate + L-alanine-D-glutamate in the cytosol. L-alanyl-gamma-D-glutamyl-meso-diaminopimelate hydrolase, no gene assigned.
- L-alanine-D-glutamate <=> L-alanine-L-glutamate in the cytosol. L-alanyl-gamma-glutamate epimerase (EC 5.1.1.20), encoded by NODE_1_length_1116565_cov_55_245852_435.
- L-alanine-L-glutamate + H2O => L-Alanine + L-Glutamate in the cytosol. L-alanyl-gamma-L-glutamate peptidase (EC 3.4.13.18), no gene assigned.
- N-Acetyl-D-glucosamine(anhydrous)N-Acetylmuramyl-tetrapeptide [periplasm] + H+ [periplasm] => N-Acetyl-D-glucosamine(anhydrous)N-Acetylmuramyl-tetrapeptide [cytosol] + H+ [cytosol]. GlcNAc-anhMurNAc tetrapeptide transport in via proton symport (periplasm), no gene assigned.
- N-Acetyl-D-glucosamine(anhydrous)N-Acetylmuramyl-tetrapeptide + H2O => L-alanine-D-glutamate-meso-2,6-diaminoheptanedioate-D-alanine + N-Acetyl-D-glucosamine(anhydrous)N-Acetylmuramic acid in the cytosol. N-Acetyl-D-glucosamine(anhydrous)N-Acetylmuramyl-tetrapeptide amidase, encoded by NODE_1_length_1116565_cov_55_245852_95.
- N-Acetyl-D-glucosamine(anhydrous)N-Acetylmuramic acid + H2O => N-Acetyl-D-glucosamine + 1,6-anhydrous-N-Acetylmuramate in the cytosol. N-Acetyl-D-glucosamine(anhydrous)N-Acetylmuramyl beta -1,4-N-acetylglucosaminidase, encoded by NODE_1_length_1116565_cov_55_245852_700 or NODE_3_length_535784_cov_66_947266_111.
- N-Acetyl-D-glucosamine + ATP => N-Acetyl-D-glucosamine 6-phosphate + ADP + H+ in the cytosol. N-acetylglucosamine kinase (EC 2.7.1.59), encoded by NODE_1_length_1116565_cov_55_245852_310.
- 1,6-anhydrous-N-Acetylmuramate + ATP + H2O => N-acetylmuramate 6-phosphate + ADP + H+ in the cytosol. 1,6-anhydrous-N-Acetylmuramate kinase, encoded by NODE_11_length_168147_cov_53_234444_142.
- N-Acetyl-D-glucosamine(anhydrous)N-Acetylmuramyl-tetrapeptide + H2O => D-Alanine + N-Acetyl-D-glucosamine(anhydrous)N-Acetylmuramyl-tripeptide in the cytosol. N-Acetyl-D-glucosamine(anhydrous)N-Acetylmuramyl-tetrapeptide L,D-carboxypeptidase, no gene assigned.
- N-Acetyl-D-glucosamine(anhydrous)N-Acetylmuramyl-tripeptide + H2O => L-alanine-D-glutamate-meso-2,6-diaminoheptanedioate + N-Acetyl-D-glucosamine(anhydrous)N-Acetylmuramic acid in the cytosol. N-Acetyl-D-glucosamine(anhydrous)N-Acetylmuramyl-tripeptide amidase, encoded by NODE_1_length_1116565_cov_55_245852_95.
- N-Acetyl-D-glucosamine(anhydrous)N-Acetylmuramyl-tripeptide + H2O => N-Acetyl-D-glucosamine + 1,6-anhydrous-N-Acetylmuramyl-tripeptide in the cytosol. N-Acetyl-D-glucosamine(anhydrous)N-Acetylmuramyl-tripeptide beta -1,4-N-acetylglucosaminidase, encoded by NODE_1_length_1116565_cov_55_245852_700 or NODE_3_length_535784_cov_66_947266_111.
- 1,6-anhydrous-N-Acetylmuramyl-tripeptide + H2O => L-alanine-D-glutamate-meso-2,6-diaminoheptanedioate + 1,6-anhydrous-N-Acetylmuramate in the cytosol. Anhydrous-N-Acetylmuramyl-tripeptide amidase, encoded by NODE_1_length_1116565_cov_55_245852_95.
- N-Acetyl-D-glucosamine(anhydrous)N-Acetylmuramyl-tetrapeptide + H2O => N-Acetyl-D-glucosamine + 1,6-anhydrous-N-Acetylmuramyl-tetrapeptide in the cytosol. N-Acetyl-D-glucosamine(anhydrous)N-Acetylmuramyl-tetrapeptide beta -1,4-N-acetylglucosaminidase, encoded by NODE_1_length_1116565_cov_55_245852_700 or NODE_3_length_535784_cov_66_947266_111.
- 1,6-anhydrous-N-Acetylmuramyl-tetrapeptide + H2O => L-alanine-D-glutamate-meso-2,6-diaminoheptanedioate-D-alanine + 1,6-anhydrous-N-Acetylmuramate in the cytosol. Anhydrous-N-Acetylmuramyl-tetrapeptide amidase, encoded by NODE_1_length_1116565_cov_55_245852_95.
- H2O + Two disacharide linked murein units, tetrapeptide corsslinked tetrapeptide (A2pm->D-ala) (middle of chain) => Two linked disacharide tetrapeptide murein units (uncrosslinked, middle of chain) in the periplasm. Murein D,D-endopeptidase (murein4px4p) (periplasm), encoded by NODE_9_length_211221_cov_65_931540_116.
- Two linked disacharide tetrapeptide murein units (uncrosslinked, middle of chain) => 2 N-Acetyl-D-glucosamine(anhydrous)N-Acetylmuramyl-tetrapeptide in the periplasm. Murein lytic transglycosylase (murein4p4p) (periplasm), encoded by NODE_10_length_208034_cov_60_410974_143 or NODE_12_length_108912_cov_62_803859_73 or NODE_2_length_1032879_cov_58_746783_203 or NODE_2_length_1032879_cov_58_746783_866 or NODE_3_length_535784_cov_66_947266_104 or NODE_3_length_535784_cov_66_947266_452 or NODE_4_length_341324_cov_61_954277_60 or NODE_8_length_245290_cov_68_126914_38.
- H2O + Two disacharide linked murein units, tripeptide crosslinked tripeptide (A2pm->A2pm) (middle of chain) => Two linked disacharide tripeptide murein units (uncrosslinked, middle of chain) in the periplasm. Murein L,D-endopeptidase (murein3px3p) (periplasm), encoded by NODE_11_length_168147_cov_53_234444_137 or NODE_1_length_1116565_cov_55_245852_709 or NODE_2_length_1032879_cov_58_746783_572 or NODE_2_length_1032879_cov_58_746783_573 or NODE_3_length_535784_cov_66_947266_171 or NODE_6_length_251609_cov_64_146280_136 or NODE_7_length_249673_cov_62_554416_187.
- Two linked disacharide tripeptide murein units (uncrosslinked, middle of chain) => 2 N-Acetyl-D-glucosamine(anhydrous)N-Acetylmuramyl-tripeptide in the periplasm. Murein lytic transglycosylase (murein3p3p) (periplasm), encoded by NODE_10_length_208034_cov_60_410974_143 or NODE_12_length_108912_cov_62_803859_73 or NODE_2_length_1032879_cov_58_746783_203 or NODE_2_length_1032879_cov_58_746783_866 or NODE_3_length_535784_cov_66_947266_104 or NODE_3_length_535784_cov_66_947266_452 or NODE_4_length_341324_cov_61_954277_60 or NODE_8_length_245290_cov_68_126914_38.
- N-Acetyl-D-glucosamine(anhydrous)N-Acetylmuramyl-tripeptide + H2O => L-alanine-D-glutamate-meso-2,6-diaminoheptanedioate + N-Acetyl-D-glucosamine(anhydrous)N-Acetylmuramic acid in the periplasm. N-Acetyl-D-glucosamine(anhydrous)N-Acetylmuramyl-tripeptide amidase (periplasm), encoded by NODE_11_length_168147_cov_53_234444_134.
- L-alanine-D-glutamate-meso-2,6-diaminoheptanedioate [periplasm] + ATP [cytosol] + H2O [cytosol] => L-alanine-D-glutamate-meso-2,6-diaminoheptanedioate [cytosol] + ADP [cytosol] + H+ [cytosol] + Phosphate [cytosol]. Tripeptide (LalaDgluMdap) transport via ABC system (periplasm), encoded by (NODE_4_length_341324_cov_61_954277_232 and NODE_7_length_249673_cov_62_554416_78 and NODE_7_length_249673_cov_62_554416_79 and NODE_7_length_249673_cov_62_554416_81 and NODE_8_length_245290_cov_68_126914_106) or (NODE_7_length_249673_cov_62_554416_78 and NODE_7_length_249673_cov_62_554416_79 and NODE_7_length_249673_cov_62_554416_81 and NODE_8_length_245290_cov_68_126914_105 and NODE_8_length_245290_cov_68_126914_106).
- N-Acetyl-D-glucosamine(anhydrous)N-Acetylmuramyl-tripeptide [periplasm] + H+ [periplasm] => N-Acetyl-D-glucosamine(anhydrous)N-Acetylmuramyl-tripeptide [cytosol] + H+ [cytosol]. GlcNAc-anhMurNAc tripeptide transport in via proton symport (periplasm), no gene assigned.
- H2O + Two disacharide linked murein units, pentapeptide corsslinked tripeptide (A2pm->A2pm) (middle of chain) => Two linked disacharide pentapeptide and tripeptide murein units (uncrosslinked, middle of chain) in the periplasm. Murein L,D-endopeptidase (murein5px3p) (periplasm), encoded by NODE_11_length_168147_cov_53_234444_137 or NODE_1_length_1116565_cov_55_245852_709 or NODE_2_length_1032879_cov_58_746783_572 or NODE_2_length_1032879_cov_58_746783_573 or NODE_3_length_535784_cov_66_947266_171 or NODE_6_length_251609_cov_64_146280_136 or NODE_7_length_249673_cov_62_554416_187.
- Two linked disacharide tetrapeptide and tripeptide murein units (uncrosslinked, middle of chain) => N-Acetyl-D-glucosamine(anhydrous)N-Acetylmuramyl-tripeptide + N-Acetyl-D-glucosamine(anhydrous)N-Acetylmuramyl-tetrapeptide in the periplasm. Murein lytic transglycosylase (murein4p3p) (periplasm), encoded by NODE_10_length_208034_cov_60_410974_143 or NODE_12_length_108912_cov_62_803859_73 or NODE_2_length_1032879_cov_58_746783_203 or NODE_2_length_1032879_cov_58_746783_866 or NODE_3_length_535784_cov_66_947266_104 or NODE_3_length_535784_cov_66_947266_452 or NODE_4_length_341324_cov_61_954277_60 or NODE_8_length_245290_cov_68_126914_38.

Genes: NODE_4_length_341324_cov_61_954277_232, NODE_7_length_249673_cov_62_554416_78, NODE_7_length_249673_cov_62_554416_79, NODE_7_length_249673_cov_62_554416_81, NODE_8_length_245290_cov_68_126914_106, NODE_8_length_245290_cov_68_126914_105, NODE_1_length_1116565_cov_55_245852_310, NODE_1_length_1116565_cov_55_245852_95, NODE_11_length_168147_cov_53_234444_134, NODE_1_length_1116565_cov_55_245852_700, NODE_3_length_535784_cov_66_947266_111, NODE_1_length_1116565_cov_55_245852_435, NODE_11_length_168147_cov_53_234444_142, NODE_9_length_211221_cov_65_931540_116, NODE_11_length_168147_cov_53_234444_137, NODE_1_length_1116565_cov_55_245852_709, NODE_2_length_1032879_cov_58_746783_572, NODE_2_length_1032879_cov_58_746783_573, NODE_3_length_535784_cov_66_947266_171, NODE_6_length_251609_cov_64_146280_136, NODE_7_length_249673_cov_62_554416_187, NODE_10_length_208034_cov_60_410974_143, NODE_12_length_108912_cov_62_803859_73, NODE_2_length_1032879_cov_58_746783_203, NODE_2_length_1032879_cov_58_746783_866, NODE_3_length_535784_cov_66_947266_104, NODE_3_length_535784_cov_66_947266_452, NODE_4_length_341324_cov_61_954277_60, NODE_8_length_245290_cov_68_126914_38